Gut microbiome atlas model msp_0132: Primary bile acid biosynthesis
Organism: Coprobacillus cateniformis (metagenomic species pangenome msp_0132)
9 reactions.
The model file names no subsystems; reactions are grouped by the subsystem or pathway that their identifiers have in BiGG, VMH, KEGG or MetaCyc, so a group may be only a fragment of its pathway.

- H2O + Taurocholate ⇌ Taurine + Cholate in the cytosol. Taurocholate amidohydrolase (EC 3.5.1.24), no gene assigned.
- H2O + Taurochenodeoxycholate ⇌ Taurine + Chenodiol in the cytosol. chenodeoxycholoyltaurine amidohydrolase (EC 3.5.1.24, 3.5.1.74), no gene assigned.
- H2O + Glycochenodeoxycholate ⇌ Glycine + Chenodiol in the cytosol. Glycochenodeoxycholate amidohydrolase (EC 3.5.1.24), no gene assigned.
- H2O + Glycocholate ⇌ Glycine + Cholate in the cytosol. Glycocholate amidohydrolase (EC 3.5.1.24), no gene assigned.
- NADH + H+ + 7alpha-Hydroxy-5beta-cholestan-3-one → NAD + 5beta-Cholestane-3alpha,7alpha-diol in the cytosol. 3alpha,7alpha-Dihydroxy-5beta-cholestane:NAD+ oxidoreductase (EC 1.1.1.50, 1.1.1.53), no gene assigned.
- NADPH + H+ + 7alpha-Hydroxy-5beta-cholestan-3-one → NADP + 5beta-Cholestane-3alpha,7alpha-diol in the cytosol. 3alpha,7alpha-Dihydroxy-5beta-cholestane:NADP+ oxidoreductase (EC 1.1.1.50, 1.1.1.53), no gene assigned.
- NADH + H+ + 7alpha,12alpha-Dihydroxy-5beta-cholestan-3-one → NAD + 3alpha,7alpha,12alpha-Trihydroxycoprostane in the cytosol. 3alpha,7alpha,12alpha-Trihydroxy-5beta-cholestane:NAD+ (EC 1.1.1.50, 1.1.1.53), no gene assigned.
- NADPH + H+ + 7alpha,12alpha-Dihydroxy-5beta-cholestan-3-one → NADP + 3alpha,7alpha,12alpha-Trihydroxycoprostane in the cytosol. 3alpha,7alpha,12alpha-Trihydroxy-5beta-cholestane:NADP+ (EC 1.1.1.50, 1.1.1.53), no gene assigned.
- NADPH + O2 + H+ + 3alpha,7alpha-Dihydroxy-5beta-cholestan-26-al ⇌ H2O + NADP + 3alpha,7alpha-Dihydroxy-5beta-cholestanate in the cytosol. 3alpha,7alpha-dihydroxy-5beta-cholestanate,NADPH:oxygenoxidoreductase (26-hydroxylating) (EC 1.14.13.15), no gene assigned.